Metabolic pathways - Shewanella mesophila (part 6 of 8)
KEGG pathway smes01100
Organism: Shewanella mesophila (Prokaryotes > Bacteria > other Gammaproteobacteria > Shewanella)
Derived from the reference map by orthology, which does not show that the pathway is active here.
Only part of this genome's gene assignments is listed here.

Further reactions:
1-Acyl-sn-glycerol 3-phosphate <=> Phosphatidate. Phosphatidate + CoA <=> 1-Acyl-sn-glycerol 3-phosphate + Acyl-CoA (R02241, EC 2.3.1.51). Catalysed by 1-acyl-sn-glycerol-3-phosphate acyltransferase: K0I73_02020.
(S)-1-Pyrroline-5-carboxylate <=> L-Proline. L-Proline + NAD+ <=> (S)-1-Pyrroline-5-carboxylate + NADH + H+ (R01248, EC 1.5.1.2). Catalysed by pyrroline-5-carboxylate reductase: proC.
3-(Methylthio)propanoyl-CoA <=> 3-(Methylthio)acryloyl-CoA. 3-(Methylthio)propanoyl-CoA + Acceptor <=> 3-(Methylthio)acryloyl-CoA + Reduced acceptor (R11130, EC 1.3.99.41). Catalysed by 3-(methylsulfanyl)propanoyl-CoA dehydrogenase: K0I73_09250, K0I73_10350.
Prephenate <=> 3-(4-Hydroxyphenyl)pyruvate. Prephenate + NAD+ <=> 3-(4-Hydroxyphenyl)pyruvate + CO2 + NADH + H+ (R01728, EC 1.3.1.12). Catalysed by chorismate mutase / prephenate dehydrogenase: tyrA.
Prephenate <=> L-Arogenate. Oxaloacetate + L-Arogenate <=> L-Aspartate + Prephenate (R01731, EC 2.6.1.57). Catalysed by aromatic-amino-acid transaminase: K0I73_09545.
alpha-D-Glucose 6-phosphate <=> D-Glucose 1-phosphate. D-Glucose 1-phosphate <=> alpha-D-Glucose 6-phosphate (R00959, EC 5.4.2.2). Catalysed by phosphoglucomutase: pgm.
L-Ornithine <=> D-Ornithine (R00672, EC 5.1.1.10). Catalysed by amino-acid racemase: K0I73_09790.
L-Arogenate <=> L-Phenylalanine. L-Arogenate <=> L-Phenylalanine + H2O + CO2 (R00691, EC 4.2.1.51). Catalysed by chorismate mutase / prephenate dehydratase: pheA.
L-Ornithine <=> Putrescine. L-Ornithine <=> Putrescine + CO2 (R00670, EC 4.1.1.17). Catalysed by ornithine decarboxylase: speF (K0I73_01180), K0I73_02340.
Thiosulfate <=> Tetrathionate. 2 Thiosulfate + 2 Ferricytochrome c <=> Tetrathionate + 2 Ferrocytochrome c (R00029, EC 1.8.2.2). Catalysed by thiosulfate dehydrogenase: K0I73_16515.
Hexadecanoic acid <=> Palmitoyl-CoA. ATP + Hexadecanoic acid + CoA <=> AMP + Palmitoyl-CoA + Diphosphate (R01280, EC 6.2.1.3). Catalysed by long-chain-fatty-acid---CoA ligase: K0I73_03885, K0I73_06300, fadD (K0I73_10455), K0I73_18720.
D-Ribose 5-phosphate <=> 5-Phospho-alpha-D-ribose 1-diphosphate. ATP + D-Ribose 5-phosphate <=> AMP + 5-Phospho-alpha-D-ribose 1-diphosphate (R01049, EC 2.7.6.1). Catalysed by ribose-phosphate pyrophosphokinase: K0I73_04925.
2-Oxoadipate <=> Glutaryl-CoA. 2-Oxoadipate + CoA + NAD+ <=> Glutaryl-CoA + CO2 + NADH + H+ (R01933, EC 1.2.1.-). Catalysed by dihydrolipoyl dehydrogenase: lpdA; 2-oxoglutarate dehydrogenase E2 component (dihydrolipoamide succinyltransferase): odhB.
Malonyl-[acyl-carrier protein] + Hexadecanoyl-[acp] <=> 3-Oxostearoyl-[acp]. Hexadecanoyl-[acp] + Malonyl-[acyl-carrier protein] <=> 3-Oxostearoyl-[acp] + Acyl-carrier protein + CO2 (R07762, EC 2.3.1.179, 2.3.1.41). Catalysed by 3-oxoacyl-[acyl-carrier-protein] synthase I: fabB, K0I73_17290; 3-oxoacyl-[acyl-carrier-protein] synthase II: fabF, K0I73_17305.
3-Oxostearoyl-[acp] <=> (3R)-3-Hydroxyoctadecanoyl-[acyl-carrier protein]. 3-Oxostearoyl-[acp] + NADPH + H+ <=> (3R)-3-Hydroxyoctadecanoyl-[acyl-carrier protein] + NADP+ (R07763, EC 1.1.1.100). Catalysed by 3-oxoacyl-[acyl-carrier protein] reductase: K0I73_07840, fabG, K0I73_17300.
(3R)-3-Hydroxyoctadecanoyl-[acyl-carrier protein] <=> (2E)-Octadecenoyl-[acp]. (3R)-3-Hydroxyoctadecanoyl-[acyl-carrier protein] <=> (2E)-Octadecenoyl-[acp] + H2O (R07764, EC 2.3.1.-, 4.2.1.-). Catalysed by 3-hydroxyacyl-[acyl-carrier-protein] dehydratase: fabZ.
Retinol <=> Retinal. Retinol + NAD+ <=> Retinal + NADH + H+ (R02124, EC 1.1.1.1). Catalysed by S-(hydroxymethyl)glutathione dehydrogenase / alcohol dehydrogenase: K0I73_11470.
CoA <=> Acyl-carrier protein. CoA + Apo-[acyl-carrier protein] <=> Adenosine 3',5'-bisphosphate + Acyl-carrier protein (R01625, EC 2.7.8.7). Catalysed by holo-[acyl-carrier protein] synthase: acpS (K0I73_13960).
Acyl-carrier protein <=> Pantetheine 4'-phosphate. Acyl-carrier protein + H2O <=> Pantetheine 4'-phosphate + Apo-[acyl-carrier protein] (R01623, EC 3.1.4.14). Catalysed by acyl carrier protein phosphodiesterase: K0I73_11045.
Pantetheine 4'-phosphate <=> Dephospho-CoA. Dephospho-CoA + H2O <=> Pantetheine 4'-phosphate + AMP (R03036, EC 3.6.1.9). Catalysed by nucleoside triphosphate diphosphatase: mazG (K0I73_13200).
Acetoacetyl-CoA <=> Acetoacetate. Succinyl-CoA + Acetoacetate <=> Succinate + Acetoacetyl-CoA (R00410, EC 2.8.3.5). Catalysed by 3-oxoacid CoA-transferase subunit A: K0I73_06475; 3-oxoacid CoA-transferase subunit B: K0I73_06470.
(S)-3-Hydroxybutanoyl-CoA <=> (R)-3-Hydroxybutanoyl-CoA (R03276, EC 5.1.2.3). Catalysed by 3-hydroxyacyl-CoA dehydrogenase / enoyl-CoA hydratase / 3-hydroxybutyryl-CoA epimerase: fadJ; 3-hydroxyacyl-CoA dehydrogenase / enoyl-CoA hydratase / 3-hydroxybutyryl-CoA epimerase / enoyl-CoA isomerase: fadB.
Crotonoyl-CoA <=> Butanoyl-CoA. Butanoyl-CoA + NAD+ <=> Crotonoyl-CoA + NADH + H+ (R01171, EC 1.3.1.44). Catalysed by enoyl-[acyl-carrier protein] reductase / trans-2-enoyl-CoA reductase (NAD+): K0I73_06810.
3-Oxopropanoate <=> beta-Alanine. L-Alanine + 3-Oxopropanoate <=> Pyruvate + beta-Alanine (R00907, EC 2.6.1.18). Catalysed by beta-alanine--pyruvate transaminase: K0I73_14355.
3-Oxopropanoate <=> beta-Alanine. beta-Alanine + 2-Oxoglutarate <=> 3-Oxopropanoate + L-Glutamate (R00908, EC 2.6.1.19). Catalysed by 4-aminobutyrate aminotransferase / (S)-3-amino-2-methylpropionate transaminase / 5-aminovalerate transaminase: gabT.
Propanoyl-CoA <=> Propanoyl phosphate. Propanoyl-CoA + Orthophosphate <=> Propanoyl phosphate + CoA (R00921, EC 2.3.1.8). Catalysed by phosphate acetyltransferase: pta.
Propanoyl-CoA <=> 2-Methylacetoacetyl-CoA. Propanoyl-CoA + Acetyl-CoA <=> CoA + 2-Methylacetoacetyl-CoA (R00927, EC 2.3.1.16). Catalysed by acetyl-CoA acyltransferase: fadA, fadI.
Propanoyl-CoA <=> Enzyme N6-(S-propyldihydrolipoyl)lysine. Propanoyl-CoA + Enzyme N6-(dihydrolipoyl)lysine <=> CoA + Enzyme N6-(S-propyldihydrolipoyl)lysine (R10998, EC 2.3.1.168). Catalysed by 2-oxoisovalerate dehydrogenase E2 component (dihydrolipoyl transacylase): K0I73_09695.
2,5-Dichloro-4-oxohex-2-enedioate <=> 2,5-Dichloro-carboxymethylenebut-2-en-4-olide. 2,5-Dichloro-carboxymethylenebut-2-en-4-olide + H2O <=> 2,5-Dichloro-4-oxohex-2-enedioate (R06835, EC 3.1.1.45). Catalysed by carboxymethylenebutenolidase: K0I73_04305, K0I73_15155.
Succinate <=> Fumarate. Succinate + 2 Ferricytochrome c <=> Fumarate + 2 Ferrocytochrome c (R13137, EC 1.3.2.4). Catalysed by fumarate reductase (cytochrome): K0I73_03760.
L-Glutamate <=> L-Glutamine. L-Glutamine + H2O <=> L-Glutamate + Ammonia (R00256, EC 3.5.1.2, 6.3.5.5). Catalysed by glutaminase: glsB (K0I73_13565); carbamoyl-phosphate synthase large subunit: carB; carbamoyl-phosphate synthase small subunit: carA.
L-Glutamate <=> D-Glutamate (R00260, EC 5.1.1.3). Catalysed by glutamate racemase: murI (K0I73_00595).
2-Oxoglutarate <=> L-Glutamate. 2 L-Glutamate + NADP+ <=> L-Glutamine + 2-Oxoglutarate + NADPH + H+ (R00114, EC 1.4.1.13). Catalysed by glutamate synthase (NADPH) large chain: gltB; glutamate synthase (NADPH) small chain: K0I73_14095.
L-Glutamate <=> (S)-1-Pyrroline-5-carboxylate. (S)-1-Pyrroline-5-carboxylate + NAD+ + 2 H2O <=> L-Glutamate + NADH + H+ (R00707, EC 1.2.1.88). Catalysed by RHH-type transcriptional regulator, proline utilization regulon repressor / proline dehydrogenase / delta 1-pyrroline-5-carboxylate dehydrogenase: putA.
2-Oxoglutarate <=> L-Glutamate. L-Glutamate + NAD+ + H2O <=> 2-Oxoglutarate + Ammonia + NADH + H+ (R00243, EC 1.4.1.2). Catalysed by glutamate dehydrogenase: K0I73_08405.
(4R)-4-Hydroxy-2-oxoglutarate <=> L-erythro-4-Hydroxyglutamate. L-erythro-4-Hydroxyglutamate + 2-Oxoglutarate <=> (4R)-4-Hydroxy-2-oxoglutarate + L-Glutamate (R05052, EC 2.6.1.1). Catalysed by aspartate aminotransferase: K0I73_09200.
L-erythro-4-Hydroxyglutamate <=> L-1-Pyrroline-3-hydroxy-5-carboxylate. L-1-Pyrroline-3-hydroxy-5-carboxylate + NAD+ + 2 H2O <=> L-erythro-4-Hydroxyglutamate + NADH + H+ (R04444, EC 1.2.1.88). Catalysed by RHH-type transcriptional regulator, proline utilization regulon repressor / proline dehydrogenase / delta 1-pyrroline-5-carboxylate dehydrogenase: putA.
L-erythro-4-Hydroxyglutamate <=> L-1-Pyrroline-3-hydroxy-5-carboxylate. L-1-Pyrroline-3-hydroxy-5-carboxylate + NADP+ + 2 H2O <=> L-erythro-4-Hydroxyglutamate + NADPH + H+ (R04445, EC 1.2.1.88). Catalysed by RHH-type transcriptional regulator, proline utilization regulon repressor / proline dehydrogenase / delta 1-pyrroline-5-carboxylate dehydrogenase: putA.
L-erythro-4-Hydroxyglutamate <=> L-4-Hydroxyglutamate semialdehyde. L-erythro-4-Hydroxyglutamate + NADH + H+ <=> L-4-Hydroxyglutamate semialdehyde + NAD+ + H2O (R05051, EC 1.2.1.88). Catalysed by RHH-type transcriptional regulator, proline utilization regulon repressor / proline dehydrogenase / delta 1-pyrroline-5-carboxylate dehydrogenase: putA.
L-Serine + Glyoxylate <=> Glycine + Hydroxypyruvate. L-Serine + Pyruvate <=> Hydroxypyruvate + L-Alanine (R00585, EC 2.6.1.51). Catalysed by alanine-glyoxylate transaminase / serine-glyoxylate transaminase / serine-pyruvate transaminase: K0I73_01360.
Pyridoxine <=> Pyridoxine phosphate. ATP + Pyridoxine <=> ADP + Pyridoxine phosphate (R01909, EC 2.7.1.35). Catalysed by pyridoxine kinase: pdxY (K0I73_11335).
Glycine <=> L-2-Amino-3-oxobutanoic acid. Acetyl-CoA + Glycine <=> CoA + L-2-Amino-3-oxobutanoic acid (R00371, EC 2.3.1.29). Catalysed by glycine C-acetyltransferase: K0I73_18370.
Glycine <=> L-Threonine. L-Threonine <=> Glycine + Acetaldehyde (R00751, EC 4.1.2.48). Catalysed by threonine aldolase: ltaE (K0I73_13430).
L-Threonine <=> L-2-Amino-3-oxobutanoic acid. L-Threonine + NAD+ <=> L-2-Amino-3-oxobutanoic acid + NADH + H+ (R01465, EC 1.1.1.103). Catalysed by threonine 3-dehydrogenase: tdh (K0I73_18375).
Ammonia <=> Hydroxylamine. Ammonia + NAD+ + H2O <=> Hydroxylamine + NADH + H+ (R00143, EC 1.7.99.1). Catalysed by hydroxylamine reductase: hcp (K0I73_13900).
Acetate <=> Acetyl adenylate. ATP + Acetate <=> Diphosphate + Acetyl adenylate (R00316, EC 6.2.1.1). Catalysed by acetyl-CoA synthetase: acs.
Acetyl adenylate <=> Acetyl-CoA. Acetyl adenylate + CoA <=> AMP + Acetyl-CoA (R00236, EC 6.2.1.1). Catalysed by acetyl-CoA synthetase: acs.
Acetaldehyde <=> Acetate. Acetaldehyde + NADP+ + H2O <=> Acetate + NADPH + H+ (R00711, EC 1.2.1.-). Catalysed by aldehyde dehydrogenase: K0I73_17615.
Acetyl phosphate <=> Acetate. Acetyl phosphate + H2O <=> Acetate + Orthophosphate (R00317, EC 3.6.1.7). Catalysed by acylphosphatase: K0I73_07635.
Pyruvate <=> Acetyl-CoA. Pyruvate + CoA + NAD+ <=> Acetyl-CoA + CO2 + NADH + H+ (R00209, EC 1.2.1.104). Catalysed by pyruvate dehydrogenase E1 component: aceE (K0I73_02195); dihydrolipoyl dehydrogenase: lpdA; pyruvate dehydrogenase E2 component (dihydrolipoyllysine-residue acetyltransferase): aceF (K0I73_02200).
Pyruvate <=> Acetyl-CoA. Acetyl-CoA + Formate <=> CoA + Pyruvate (R00212, EC 2.3.1.54). Catalysed by formate C-acetyltransferase: pflB (K0I73_07345).
Pyruvate <=> (R)-Lactate. (R)-Lactate + NAD+ <=> Pyruvate + NADH + H+ (R00704, EC 1.1.1.28). Catalysed by D-lactate dehydrogenase: K0I73_15160.
Pyruvate <=> L-Cysteine. L-Cysteine + H2O <=> Hydrogen sulfide + Pyruvate + Ammonia (R00782, EC 4.4.1.13). Catalysed by cysteine-S-conjugate beta-lyase: K0I73_08305.
L-Cystine <=> Thiocysteine. L-Cystine + H2O <=> Pyruvate + Ammonia + Thiocysteine (R02408, EC 4.4.1.13). Catalysed by cysteine-S-conjugate beta-lyase: K0I73_08305.
L-Cysteate <=> 3-Sulfopyruvate. L-Cysteate + 2-Oxoglutarate <=> 3-Sulfopyruvate + L-Glutamate (R02433, EC 2.6.1.1). Catalysed by aspartate aminotransferase: K0I73_09200.
D-Alanine <=> D-Alanyl-D-alanine. ATP + 2 D-Alanine <=> ADP + Orthophosphate + D-Alanyl-D-alanine (R01150, EC 6.3.2.4). Catalysed by D-alanine-D-alanine ligase: K0I73_10185.
Pyruvate <=> Mercaptopyruvate. Mercaptopyruvate + Thioredoxin <=> Hydrogen sulfide + Pyruvate + Thioredoxin disulfide (R03105, EC 2.8.1.2). Catalysed by thiosulfate/3-mercaptopyruvate sulfurtransferase: K0I73_14340.
L-Cysteine <=> D-Cysteine (R00903, EC 5.1.1.10). Catalysed by amino-acid racemase: K0I73_09790.
3-Sulfinylpyruvate <=> 3-Sulfino-L-alanine. 3-Sulfino-L-alanine + 2-Oxoglutarate <=> 3-Sulfinylpyruvate + L-Glutamate (R02619, EC 2.6.1.1). Catalysed by aspartate aminotransferase: K0I73_09200.
L-Cysteine + [Enzyme]-cysteine <=> [Enzyme]-S-sulfanylcysteine. [Enzyme]-cysteine + L-Cysteine <=> [Enzyme]-S-sulfanylcysteine + L-Alanine (R07460, EC 2.8.1.7). Catalysed by cysteine desulfurase: K0I73_02585, K0I73_10935.
Mercaptopyruvate <=> L-Cysteine. L-Cysteine + 2-Oxoglutarate <=> Mercaptopyruvate + Glutamate (R00896, EC 2.6.1.1). Catalysed by aspartate aminotransferase: K0I73_09200.
Methylglyoxal <=> Hydroxyacetone. Methylglyoxal + NADPH + H+ <=> Hydroxyacetone + NADP+ (R02528, EC 1.1.1.-). Catalysed by NADP-dependent alcohol dehydrogenase: K0I73_00315.
Phosphoenolpyruvate <=> Pyruvate. Nucleoside triphosphate + Pyruvate <=> NDP + Phosphoenolpyruvate (R02320, EC 2.7.1.40). Catalysed by pyruvate kinase: pyk.
Oxaloacetate <=> L-Aspartate. L-Aspartate + H2O + Oxygen <=> Oxaloacetate + Ammonia + Hydrogen peroxide (R00357, EC 1.4.3.16). Catalysed by L-aspartate oxidase: nadB.
Oxaloacetate <=> Pyruvate. Oxaloacetate + 2 Sodium cation <=> Pyruvate + CO2 + 2 Sodium cation (R12212, EC 7.2.4.2). Catalysed by oxaloacetate decarboxylase (Na+ extruding) subunit alpha: oadA (K0I73_13085); carboxybiotin decarboxylase: K0I73_13080.
Glyoxylate <=> Glycolate. Glycolate + NAD+ <=> Glyoxylate + NADH + H+ (R00717, EC 1.1.1.29). Catalysed by glycerate dehydrogenase: K0I73_14700.
2-Oxoglutarate <=> Succinyl-CoA. 2-Oxoglutarate + CoA + NAD+ <=> Succinyl-CoA + CO2 + NADH + H+ (R08549, EC 1.2.1.105). Catalysed by 2-oxoglutarate dehydrogenase E1 component: sucA; dihydrolipoyl dehydrogenase: lpdA; 2-oxoglutarate dehydrogenase E2 component (dihydrolipoamide succinyltransferase): odhB.
D-Glutamate <=> D-Glutamine. D-Glutamine + H2O <=> D-Glutamate + Ammonia (R01579, EC 3.5.1.2). Catalysed by glutaminase: glsB.
L-Glutamine <=> D-Glutamine (R00579, EC 5.1.1.10). Catalysed by amino-acid racemase: K0I73_09790.
2-Methylprop-2-enoyl-CoA <=> (S)-3-Hydroxyisobutyryl-CoA. 2-Methylprop-2-enoyl-CoA + H2O <=> (S)-3-Hydroxyisobutyryl-CoA (R04224, EC 4.2.1.17). Catalysed by 3-hydroxyacyl-CoA dehydrogenase / enoyl-CoA hydratase / 3-hydroxybutyryl-CoA epimerase: fadJ; 3-hydroxyacyl-CoA dehydrogenase / enoyl-CoA hydratase / 3-hydroxybutyryl-CoA epimerase / enoyl-CoA isomerase: fadB.
(S)-3-Hydroxyisobutyrate <=> (S)-Methylmalonate semialdehyde. (S)-3-Hydroxyisobutyrate + NAD+ <=> (S)-Methylmalonate semialdehyde + NADH + H+ (R05066, EC 1.1.1.31). Catalysed by 3-hydroxyisobutyrate dehydrogenase: mmsB (K0I73_07835).
(S)-Methylmalonate semialdehyde <=> Propanoyl-CoA. (S)-Methylmalonate semialdehyde + CoA + NAD+ <=> Propanoyl-CoA + CO2 + NADH + H+ (R00935, EC 1.2.1.27). Catalysed by malonate-semialdehyde dehydrogenase (acetylating) / methylmalonate-semialdehyde dehydrogenase: K0I73_07815, K0I73_14360.
(S)-Methylmalonate semialdehyde <=> L-3-Aminoisobutanoate. L-Alanine + (S)-Methylmalonate semialdehyde <=> Pyruvate + L-3-Aminoisobutanoate (R04187, EC 2.6.1.18). Catalysed by beta-alanine--pyruvate transaminase: K0I73_14355.
(S)-Methylmalonate semialdehyde <=> L-3-Aminoisobutanoate. L-3-Aminoisobutanoate + 2-Oxoglutarate <=> (S)-Methylmalonate semialdehyde + L-Glutamate (R04188, EC 2.6.1.22). Catalysed by 4-aminobutyrate aminotransferase / (S)-3-amino-2-methylpropionate transaminase / 5-aminovalerate transaminase: gabT.
2-Methylpropanoyl-CoA <=> [Dihydrolipoyllysine-residue (2-methylpropanoyl)transferase] S-(2-methylpropanoyl)dihydrolipoyllysine. 2-Methylpropanoyl-CoA + Enzyme N6-(dihydrolipoyl)lysine <=> CoA + [Dihydrolipoyllysine-residue (2-methylpropanoyl)transferase] S-(2-methylpropanoyl)dihydrolipoyllysine (R02662, EC 2.3.1.168). Catalysed by 2-oxoisovalerate dehydrogenase E2 component (dihydrolipoyl transacylase): K0I73_09695.
(9Z,12Z,15Z)-Octadecatrienoic acid <=> Phosphatidylcholine. Phosphatidylcholine + H2O <=> 1-Acyl-sn-glycero-3-phosphocholine + (9Z,12Z,15Z)-Octadecatrienoic acid (R07859, EC 3.1.1.4). Catalysed by phospholipase A1/A2: K0I73_03635.
(9Z,12Z,15Z)-Octadecatrienoic acid <=> Phosphatidylcholine. Phosphatidylcholine + H2O <=> 2-Acyl-sn-glycero-3-phosphocholine + (9Z,12Z,15Z)-Octadecatrienoic acid (R07860, EC 3.1.1.32). Catalysed by phospholipase A1/A2: K0I73_03635.
Phenylpyruvate <=> 2-Hydroxyphenylacetate. Phenylpyruvate + Oxygen <=> 2-Hydroxyphenylacetate + CO2 (R01372, EC 1.13.11.27). Catalysed by 4-hydroxyphenylpyruvate dioxygenase: hppD.
2-Phenylacetamide <=> Phenylacetic acid. 2-Phenylacetamide + H2O <=> Phenylacetic acid + Ammonia (R02540, EC 3.5.1.4). Catalysed by amidase: K0I73_01890.
L-Phenylalanine <=> N-Acetyl-L-phenylalanine. Acetyl-CoA + L-Phenylalanine <=> CoA + N-Acetyl-L-phenylalanine (R00693, EC 2.3.1.53). Catalysed by L-phenylalanine/L-methionine N-acetyltransferase: K0I73_14645.
L-Phenylalanine <=> 2-Phenylacetamide. L-Phenylalanine + Oxygen <=> 2-Phenylacetamide + CO2 (R00698, EC 1.11.1.21). Catalysed by catalase-peroxidase: katG (K0I73_15325).
L-Phenylalanine <=> L-Tyrosine. Tetrahydrobiopterin + L-Phenylalanine + Oxygen <=> Dihydrobiopterin + L-Tyrosine + H2O (R01795, EC 1.14.16.1). Catalysed by phenylalanine-4-hydroxylase: phhA (K0I73_12080).
Mandelonitrile <=> Prunasin. Prunasin + H2O <=> Mandelonitrile + D-Glucose (R02558, EC 3.2.1.21). Catalysed by beta-glucosidase: K0I73_12130, K0I73_12190; beta-glucosidase: K0I73_12140.
Prunasin <=> Amygdalin. Prunasin + D-Glucose <=> Amygdalin + H2O (R02985, EC 3.2.1.21). Catalysed by beta-glucosidase: K0I73_12130, K0I73_12190; beta-glucosidase: K0I73_12140.
Quercetin <=> Isoquercitrin. Isoquercitrin + H2O <=> Quercetin + beta-D-Glucose (R13065, EC 3.2.1.21). Catalysed by beta-glucosidase: K0I73_12130, K0I73_12190; beta-glucosidase: K0I73_12140.
4-Coumaryl alcohol <=> p-Hydroxyphenyl lignin (R04007, EC 1.11.1.21). Catalysed by catalase-peroxidase: katG.
Coniferyl alcohol <=> Guaiacyl lignin (R02596, EC 1.11.1.21). Catalysed by catalase-peroxidase: katG.
Sinapyl alcohol <=> Syringyl lignin (R03919, EC 1.11.1.21). Catalysed by catalase-peroxidase: katG.
Itaconate <=> Itaconyl-CoA. ATP + Itaconate + CoA <=> ADP + Orthophosphate + Itaconyl-CoA (R02404, EC 6.2.1.5). Catalysed by succinyl-CoA synthetase alpha subunit: sucD; succinyl-CoA synthetase beta subunit: sucC.
GTP <=> GMP. GTP + H2O <=> GMP + Diphosphate (R00426, EC 3.6.1.9). Catalysed by nucleoside triphosphate diphosphatase: mazG.
GTP <=> Guanosine 3'-diphosphate 5'-triphosphate. ATP + GTP <=> AMP + Guanosine 3'-diphosphate 5'-triphosphate (R00429, EC 2.7.6.5). Catalysed by GTP pyrophosphokinase: relA (K0I73_13205); GTP diphosphokinase / guanosine-3',5'-bis(diphosphate) 3'-diphosphatase: spoT (K0I73_17170).
Guanosine 3'-diphosphate 5'-triphosphate <=> Guanosine 3',5'-bis(diphosphate). Guanosine 3'-diphosphate 5'-triphosphate + H2O <=> Guanosine 3',5'-bis(diphosphate) + Orthophosphate (R03409, EC 3.6.1.11, 3.6.1.40). Catalysed by exopolyphosphatase / guanosine-5'-triphosphate,3'-diphosphate pyrophosphatase: K0I73_01590.
Guanosine 3',5'-bis(diphosphate) <=> GDP. Guanosine 3',5'-bis(diphosphate) + H2O <=> GDP + Diphosphate (R00336, EC 3.1.7.2). Catalysed by GTP diphosphokinase / guanosine-3',5'-bis(diphosphate) 3'-diphosphatase: spoT.
GDP <=> GTP. GTP + Pyruvate <=> GDP + Phosphoenolpyruvate (R00430, EC 2.7.1.40). Catalysed by pyruvate kinase: pyk.
GTP <=> 3',5'-Cyclic GMP. GTP <=> 3',5'-Cyclic GMP + Diphosphate (R00434, EC 4.6.1.1). Catalysed by adenylate cyclase: K0I73_14070; adenylate cyclase, class 1: K0I73_01485; adenylate cyclase, class 2: cyaB (K0I73_01640).
GMP <=> Guanosine. ATP + Guanosine <=> ADP + GMP (R01228, EC 2.7.1.73). Catalysed by inosine kinase: K0I73_10625.
Guanine <=> GMP. GMP + Diphosphate <=> Guanine + 5-Phospho-alpha-D-ribose 1-diphosphate (R01229, EC 2.4.2.8). Catalysed by hypoxanthine phosphoribosyltransferase: hpt (K0I73_15880).
Xanthine <=> Xanthosine 5'-phosphate. Xanthosine 5'-phosphate + Diphosphate <=> Xanthine + 5-Phospho-alpha-D-ribose 1-diphosphate (R02142, EC 2.4.2.8). Catalysed by hypoxanthine phosphoribosyltransferase: hpt.
Xanthosine 5'-phosphate <=> Xanthosine. Xanthosine 5'-phosphate + H2O <=> Xanthosine + Orthophosphate (R02719, EC 3.1.3.5). Catalysed by 5'-nucleotidase: K0I73_12860; 5'-nucleotidase: K0I73_11635; 5'/3'-nucleotidase: surE; 5'-nucleotidase / UDP-sugar diphosphatase: ushA.
Xanthosine <=> Xanthine. Xanthosine + Orthophosphate <=> Xanthine + alpha-D-Ribose 1-phosphate (R02297, EC 2.4.2.1). Catalysed by purine-nucleoside phosphorylase: deoD; purine/pyrimidine-nucleoside phosphorylase: K0I73_17475.
dGTP <=> dGMP. dGTP + H2O <=> dGMP + Diphosphate (R01855, EC 3.6.1.-). Catalysed by XTP/dITP diphosphohydrolase: rdgB (K0I73_13530).
dGTP <=> Deoxyguanosine. dGTP + H2O <=> Deoxyguanosine + Triphosphate (R01856, EC 3.1.5.1). Catalysed by dGTPase: K0I73_09770.
Deoxyguanosine <=> dGMP. dGMP + H2O <=> Deoxyguanosine + Orthophosphate (R01968, EC 3.1.3.5, 3.1.3.89). Catalysed by 5'-nucleotidase: K0I73_12860; 5'-nucleotidase: K0I73_11635; 5'/3'-nucleotidase: surE; 5'-deoxynucleotidase: yfbR (K0I73_09765); 5'-nucleotidase / UDP-sugar diphosphatase: ushA.
Deoxyguanosine <=> Guanine. Deoxyguanosine + Orthophosphate <=> Guanine + 2-Deoxy-D-ribose 1-phosphate (R01969, EC 2.4.2.1). Catalysed by purine-nucleoside phosphorylase: deoD.
GTP <=> dGTP. GTP + Formate <=> dGTP + CO2 + H2O (R11633, EC 1.1.98.6). Catalysed by ribonucleoside-triphosphate reductase (formate): nrdD (K0I73_07055).
Dihydrofolate <=> Folate. Dihydrofolate + NAD+ <=> Folate + NADH + H+ (R02235, EC 1.5.1.3). Catalysed by dihydrofolate reductase: folA.
Folate <=> Tetrahydrofolate. Tetrahydrofolate + 2 NAD+ <=> Folate + 2 NADH + 2 H+ (R00937, EC 1.5.1.3). Catalysed by dihydrofolate reductase: folA.
Tetrahydrofolate <=> 10-Formyltetrahydrofolate. 10-Formyltetrahydrofolate + H2O <=> Formate + Tetrahydrofolate (R00944, EC 3.5.1.10). Catalysed by formyltetrahydrofolate deformylase: purU (K0I73_06155).
Folinic acid <=> 5,10-Methenyltetrahydrofolate. ATP + Folinic acid + H+ <=> ADP + Orthophosphate + 5,10-Methenyltetrahydrofolate (R02301, EC 6.3.3.2). Catalysed by 5-formyltetrahydrofolate cyclo-ligase: K0I73_03935.
Tetrahydrofolate <=> 10-Formyltetrahydrofolate. L-Methionyl-tRNA + 10-Formyltetrahydrofolate <=> Tetrahydrofolate + N-Formylmethionyl-tRNA (R03940, EC 2.1.2.9). Catalysed by methionyl-tRNA formyltransferase: fmt (K0I73_18535).
Tetrahydrofolate <=> 5,10-Methenyltetrahydrofolate. 5'-Phosphoribosylglycinamide + 5,10-Methenyltetrahydrofolate + H2O <=> 5'-Phosphoribosyl-N-formylglycinamide + Tetrahydrofolate (R04326, EC 2.1.2.2). Catalysed by phosphoribosylglycinamide formyltransferase 1: purN.
Folate <=> Tetrahydrofolate. Tetrahydrofolate + 2 NADP+ <=> Folate + 2 NADPH + 2 H+ (R00940, EC 1.5.1.3). Catalysed by dihydrofolate reductase: folA.
Dihydrofolate <=> Folate. Dihydrofolate + NADP+ <=> Folate + NADPH + H+ (R02236, EC 1.5.1.3). Catalysed by dihydrofolate reductase: folA.
L-Methionine <=> Methanethiol. O-Acetyl-L-homoserine + Methanethiol <=> L-Methionine + Acetate (R00651, EC 2.5.1.49). Catalysed by O-acetylhomoserine (thiol)-lyase: K0I73_05840.
Hydrogen sulfide <=> Thiosulfate. Thiosulfate + Menaquinol <=> Sulfite + Hydrogen sulfide + Menaquinone (R10149, EC 1.8.5.5). Catalysed by thiosulfate reductase / polysulfide reductase chain A: phsA (K0I73_16585).
Thiosulfate <=> Sulfite. Thiosulfate + Cyanide ion <=> Sulfite + Thiocyanate (R01931, EC 2.8.1.1). Catalysed by thiosulfate/3-mercaptopyruvate sulfurtransferase: K0I73_14340; thiosulfate sulfurtransferase: glpE (K0I73_18380); thiosulfate sulfurtransferase: K0I73_07090, K0I73_17315.
P1,P4-Bis(5'-adenosyl)tetraphosphate <=> ADP. P1,P4-Bis(5'-adenosyl)tetraphosphate + H2O <=> 2 ADP (R00125, EC 3.6.1.41). Catalysed by bis(5'-nucleosyl)-tetraphosphatase (symmetrical): K0I73_14750.
AMP <=> Adenine. AMP + H2O <=> Adenine + D-Ribose 5-phosphate (R00182, EC 3.2.2.4). Catalysed by pyrimidine/purine-5'-nucleotide nucleosidase: ppnN (K0I73_05620).
Adenosine <=> Adenine. Adenosine + Orthophosphate <=> Adenine + alpha-D-Ribose 1-phosphate (R01561, EC 2.4.2.1). Catalysed by purine-nucleoside phosphorylase: deoD; purine-nucleoside/S-methyl-5'-thioadenosine phosphorylase / adenosine deaminase: pgeF; purine/pyrimidine-nucleoside phosphorylase: K0I73_17475.
AMP <=> Adenine. AMP + Diphosphate <=> Adenine + 5-Phospho-alpha-D-ribose 1-diphosphate (R00190, EC 2.4.2.7). Catalysed by adenine phosphoribosyltransferase: apt (K0I73_10670).
ATP <=> AMP. ATP + H2O <=> AMP + Diphosphate (R00087, EC 3.6.1.9). Catalysed by nucleoside triphosphate diphosphatase: mazG.
ATP <=> 3',5'-Cyclic AMP. ATP <=> 3',5'-Cyclic AMP + Diphosphate (R00089, EC 4.6.1.1). Catalysed by adenylate cyclase: K0I73_14070; adenylate cyclase, class 1: K0I73_01485; adenylate cyclase, class 2: cyaB.
3',5'-Cyclic AMP <=> AMP. 3',5'-Cyclic AMP + H2O <=> AMP (R00191, EC 3.1.4.53). Catalysed by 3',5'-cyclic-AMP phosphodiesterase: cpdA (K0I73_03010).
dATP <=> dADP. dATP + Pyruvate <=> dADP + Phosphoenolpyruvate (R01138, EC 2.7.1.40). Catalysed by pyruvate kinase: pyk.
dADP <=> dAMP. ATP + dAMP <=> ADP + dADP (R01547, EC 2.7.4.3). Catalysed by adenylate kinase: adk.
dAMP <=> Deoxyadenosine. dAMP + H2O <=> Deoxyadenosine + Orthophosphate (R02088, EC 3.1.3.5, 3.1.3.89). Catalysed by 5'-nucleotidase: K0I73_12860; 5'-nucleotidase: K0I73_11635; 5'/3'-nucleotidase: surE; 5'-deoxynucleotidase: yfbR; 5'-nucleotidase / UDP-sugar diphosphatase: ushA.
Deoxyadenosine <=> Deoxyinosine. Deoxyadenosine + H2O <=> Deoxyinosine + Ammonia (R02556, EC 3.5.4.4). Catalysed by adenosine deaminase: add.
Deoxyadenosine <=> Adenine. Deoxyadenosine + Orthophosphate <=> Adenine + 2-Deoxy-D-ribose 1-phosphate (R02557, EC 2.4.2.1). Catalysed by purine-nucleoside phosphorylase: deoD.
ATP <=> dATP. ATP + Formate <=> dATP + CO2 + H2O (R11634, EC 1.1.98.6). Catalysed by ribonucleoside-triphosphate reductase (formate): nrdD.
Dimethyl sulfide <=> Dimethyl sulfoxide. Dimethyl sulfide + Menaquinone + H2O <=> Dimethyl sulfoxide + Menaquinol (R09501, EC 1.8.5.3). Catalysed by anaerobic dimethyl sulfoxide reductase subunit A: K0I73_04050; anaerobic dimethyl sulfoxide reductase subunit B: dmsB (K0I73_04055).
L-Methionine <=> Methanethiol. L-Methionine + H2O <=> Methanethiol + Ammonia + 2-Oxobutanoate (R00654, EC 4.4.1.11). Catalysed by methionine-gamma-lyase: K0I73_06870.
L-Methionine <=> L-Methionine S-oxide. L-Methionine + Thioredoxin disulfide + H2O <=> L-Methionine S-oxide + Thioredoxin (R02025, EC 1.8.4.14). Catalysed by L-methionine (R)-S-oxide reductase: K0I73_08360.
Cob(I)yrinate a,c diamide <=> Adenosyl cobyrinate a,c diamide. Cob(I)yrinate a,c diamide + ATP <=> Adenosyl cobyrinate a,c diamide + Triphosphate (R05220, EC 2.5.1.17). Catalysed by cob(I)alamin adenosyltransferase: cobO.
1-(5'-Phosphoribosyl)-5-amino-4-imidazolecarboxamide <=> 5-Amino-4-imidazolecarboxyamide. 1-(5'-Phosphoribosyl)-5-amino-4-imidazolecarboxamide + Diphosphate <=> 5-Amino-4-imidazolecarboxyamide + 5-Phospho-alpha-D-ribose 1-diphosphate (R04378, EC 2.4.2.7). Catalysed by adenine phosphoribosyltransferase: apt.
IMP <=> Inosine. ATP + Inosine <=> ADP + IMP (R01131, EC 2.7.1.73). Catalysed by inosine kinase: K0I73_10625.
Hypoxanthine <=> Deoxyinosine. Deoxyinosine + Orthophosphate <=> Hypoxanthine + 2-Deoxy-D-ribose 1-phosphate (R02748, EC 2.4.2.1). Catalysed by purine-nucleoside phosphorylase: deoD.
IMP <=> Hypoxanthine. IMP + Diphosphate <=> Hypoxanthine + 5-Phospho-alpha-D-ribose 1-diphosphate (R01132, EC 2.4.2.8). Catalysed by hypoxanthine phosphoribosyltransferase: hpt.
Dimethylallyl diphosphate <=> tRNA containing 6-isopentenyladenosine. Dimethylallyl diphosphate + tRNA adenine <=> Diphosphate + tRNA containing 6-isopentenyladenosine (R01122, EC 2.5.1.75). Catalysed by tRNA dimethylallyltransferase: miaA (K0I73_03125).
3-Methyl-2-oxobutanoic acid <=> L-Valine. L-Valine + Pyruvate <=> 3-Methyl-2-oxobutanoic acid + L-Alanine (R01215, EC 2.6.1.66). Catalysed by valine--pyruvate aminotransferase: K0I73_07010; alanine-synthesizing transaminase: K0I73_09760.
3-Methyl-2-oxobutanoic acid <=> L-Valine. L-Valine + H2O + NAD+ <=> 3-Methyl-2-oxobutanoic acid + Ammonia + NADH + H+ (R01434, EC 1.4.1.9). Catalysed by leucine dehydrogenase: K0I73_11415.
3-Methyl-2-oxobutanoic acid <=> [Dihydrolipoyllysine-residue (2-methylpropanoyl)transferase] S-(2-methylpropanoyl)dihydrolipoyllysine. 3-Methyl-2-oxobutanoic acid + Enzyme N6-(lipoyl)lysine <=> [Dihydrolipoyllysine-residue (2-methylpropanoyl)transferase] S-(2-methylpropanoyl)dihydrolipoyllysine + CO2 (R01701, EC 1.2.4.4). Catalysed by 2-oxoisovalerate dehydrogenase E1 component subunit alpha: K0I73_09705; 2-oxoisovalerate dehydrogenase E1 component subunit beta: K0I73_09700.
2-Oxobutanoate <=> Propanoyl-CoA. 2-Oxobutanoate + CoA <=> Propanoyl-CoA + Formate (R06987, EC 2.3.1.54). Catalysed by formate C-acetyltransferase: pflB.
